Carbon fixation in photosynthetic organisms in Acetobacter pasteurianus IFO 3283-01-42C
Subsystem of Path2Models BMID000000141666, a genome-scale metabolic model of Acetobacter pasteurianus IFO 3283-01-42C. It holds 20 reactions and 33 genes.
The model assigns no subsystems; reactions are grouped by the KEGG pathway of their KEGG reaction, so a group may be only a fragment of its pathway. Arrows are two-way because the pipeline did not curate directions.

- D-fructofuranose 1,6-bisphosphate(4-) <=> D-glyceraldehyde 3-phosphate + glycerone phosphate in the intracellular. D-fructose-1,6-bisphosphate D-glyceraldehyde-3-phosphate-lyase (glycerone-phosphate-forming) (EC 4.1.2.13), encoded by APA42C_02600 or MetaCyc_GI0T_260_MONOMER. KEGG R01068, R01070.
- H(+) + NADH(2-) + 3-phosphonato-D-glyceroyl phosphate(4-) <=> D-glyceraldehyde 3-phosphate + NAD(+) + phosphate in the intracellular. D-glyceraldehyde-3-phosphate:NAD+ oxidoreductase (phosphorylating) (EC 1.2.1.12, 1.2.1.13, 1.2.1.59), encoded by APA42C_00380 or MetaCyc_GI0T_38_MONOMER. KEGG R01061.
- glycerone phosphate <=> D-glyceraldehyde 3-phosphate in the intracellular. D-glyceraldehyde-3-phosphate aldose-ketose-isomerase (EC 5.3.1.1), encoded by APA42C_12250 or MetaCyc_GI0T_1227_MONOMER. KEGG R01015.
- sedoheptulose 7-phosphate(2-) + D-glyceraldehyde 3-phosphate <=> D-xylulose 5-phosphate(2-) + D-ribose 5-phosphate in the intracellular. Sedoheptulose-7-phosphate:D-glyceraldehyde-3-phosphate glycolaldehyde transferase (EC 2.2.1.1), encoded by APA42C_00390 or APA42C_23110 or MetaCyc_GI0T_39_MONOMER or MetaCyc_GI0T_2315_MONOMER. KEGG R01641.
- D-ribulose 5-phosphate(2-) <=> D-ribose 5-phosphate in the intracellular. D-ribose-5-phosphate aldose-ketose-isomerase (EC 5.3.1.20, 5.3.1.6), encoded by APA42C_23160 or MetaCyc_GI0T_2320_MONOMER. KEGG R01056.
- D-xylulose 5-phosphate(2-) <=> D-ribulose 5-phosphate(2-) in the intracellular. D-Ribulose-5-phosphate 3-epimerase (EC 5.1.3.1), encoded by APA42C_08750 or MetaCyc_GI0T_875_MONOMER. KEGG R01529.
- D-xylulose 5-phosphate(2-) + D-erythrose 4-phosphate(2-) <=> D-glyceraldehyde 3-phosphate + beta-D-fructofuranose 6-phosphate(2-) in the intracellular. D-Fructose 6-phosphate:D-glyceraldehyde-3-phosphate glycolaldehyde transferase (EC 2.2.1.1), encoded by APA42C_00390 or APA42C_23110 or MetaCyc_GI0T_39_MONOMER or MetaCyc_GI0T_2315_MONOMER. KEGG R01067, R01830.
- H(+) + 3-phosphonato-D-glyceroyl phosphate(4-) + NADPH <=> NADP(+) + D-glyceraldehyde 3-phosphate + phosphate in the intracellular. D-glyceraldehyde-3-phosphate:NADP+ oxidoreductase (phosphorylating) (EC 1.2.1.13, 1.2.1.59), encoded by APA42C_00380 or MetaCyc_GI0T_38_MONOMER. KEGG R01063.
- CO(2) + pyruvate + NADPH <=> NADP(+) + (S)-malate in the intracellular. (S)-Malate:NADP+ oxidoreductase(oxaloacetate-decarboxylating) (EC 1.1.1.38, 1.1.1.39, 1.1.1.40, 4.1.1.3), encoded by APA42C_01110 or MetaCyc_GI0T_111_MONOMER. KEGG R00216.
- NAD(+) + (S)-malate <=> NADH(2-) + CO(2) + pyruvate in the intracellular. (S)-malate:NAD+ oxidoreductase (decarboxylating) (EC 1.1.1.38, 1.1.1.39, 1.1.1.40, 4.1.1.3), encoded by APA42C_01110 or MetaCyc_GI0T_1756_MONOMER or MetaCyc_GI0T_111_MONOMER. KEGG R00214.
- H(+) + oxaloacetate + phosphate <=> CO(2) + H2O + phosphoenolpyruvate in the intracellular. phosphate:oxaloacetate carboxy-lyase (adding phosphate;phosphoenolpyruvate-forming) (EC 4.1.1.31), encoded by APA42C_16650. KEGG R00345.
- CO(2) + ADP + phosphoenolpyruvate <=> ATP + oxaloacetate in the intracellular. ATP:oxaloacetate carboxy-lyase (transphosphorylating;phosphoenolpyruvate-forming) (EC 4.1.1.49), encoded by APA42C_16650 or MetaCyc_GI0T_1667_MONOMER. KEGG R00341.
- oxaloacetate + L-glutamate <=> 2-oxoglutarate + L-aspartate(1-) in the intracellular. L-Aspartate:2-oxoglutarate aminotransferase (EC 2.6.1.1), encoded by APA42C_19530 or APA42C_19540 or APA42C_20750 or MetaCyc_GI0T_443_MONOMER or MetaCyc_GI0T_1551_MONOMER or MetaCyc_GI0T_1955_MONOMER or MetaCyc_GI0T_1956_MONOMER or MetaCyc_GI0T_2077_MONOMER. KEGG R00355.
- pyruvate + L-glutamate <=> 2-oxoglutarate + L-alanine zwitterion in the intracellular. L-Alanine:2-oxoglutarate aminotransferase (EC 2.6.1.2), encoded by APA42C_19530 or APA42C_19540 or APA42C_20750. KEGG R00258.
- H(+) + oxaloacetate + NADPH <=> NADP(+) + (S)-malate in the intracellular. (S)-malate:NADP+ oxidoreductase (EC 1.1.1.299, 1.1.1.82), encoded by MetaCyc_GI0T_111_MONOMER. KEGG R00343.
- H(+) + NADH(2-) + oxaloacetate <=> NAD(+) + (S)-malate in the intracellular. (S)-malate:NAD+ oxidoreductase (EC 1.1.1.299, 1.1.1.37, 1.1.1.38), no gene assigned. KEGG R00342.
- pyruvate + ATP + phosphate <=> H(+) + diphosphate(3-) + AMP + phosphoenolpyruvate in the intracellular. ATP:pyruvate,phosphate phosphotransferase (EC 2.7.9.1), encoded by APA42C_19100 or MetaCyc_GI0T_1912_MONOMER. KEGG R00206.
- H2O + D-fructofuranose 1,6-bisphosphate(4-) <=> beta-D-fructofuranose 6-phosphate(2-) + phosphate in the intracellular. D-Fructose-1,6-bisphosphate 1-phosphohydrolase (EC 3.1.3.11), encoded by APA42C_21350 or MetaCyc_GI0T_2137_MONOMER. KEGG R00762, R04780.
- D-erythrose 4-phosphate(2-) + glycerone phosphate <=> sedoheptulose 1,7-bisphosphate(4-) in the intracellular. Sedoheptulose 1,7-bisphosphate D-glyceraldehyde-3-phosphate-lyase (EC 4.1.2.-, 4.1.2.13), encoded by APA42C_02600. KEGG R01829.
- 3-phosphonato-D-glyceroyl phosphate(4-) + ADP <=> 3-phospho-D-glycerate + ATP in the intracellular. ATP:3-phospho-D-glycerate 1-phosphotransferase (EC 2.7.2.3), encoded by APA42C_00370 or MetaCyc_GI0T_37_MONOMER. KEGG R01512.

Genes: APA42C_02600, MetaCyc_GI0T_260_MONOMER, APA42C_00380, MetaCyc_GI0T_38_MONOMER, APA42C_12250, MetaCyc_GI0T_1227_MONOMER, APA42C_21350, MetaCyc_GI0T_2137_MONOMER, APA42C_00370, MetaCyc_GI0T_37_MONOMER, APA42C_00390, APA42C_23110, MetaCyc_GI0T_39_MONOMER, MetaCyc_GI0T_2315_MONOMER, APA42C_23160, MetaCyc_GI0T_2320_MONOMER, APA42C_08750, MetaCyc_GI0T_875_MONOMER, APA42C_19530, APA42C_19540, APA42C_20750, MetaCyc_GI0T_443_MONOMER, MetaCyc_GI0T_1551_MONOMER, MetaCyc_GI0T_1955_MONOMER, MetaCyc_GI0T_1956_MONOMER, MetaCyc_GI0T_2077_MONOMER, APA42C_16650, APA42C_19100, MetaCyc_GI0T_1912_MONOMER, APA42C_01110, MetaCyc_GI0T_111_MONOMER, MetaCyc_GI0T_1756_MONOMER, MetaCyc_GI0T_1667_MONOMER